HOT1A3_6OrMore_nogap_model_SEED_model (wosnat/HOT1A3-model): Citrate cycle (TCA cycle)
Organism: an organism or community that the file does not name
4 reactions and 6 genes.
The model file names no subsystems; reactions are grouped by the subsystem or pathway that their identifiers have in BiGG, VMH, KEGG or MetaCyc, so a group may be only a fragment of its pathway.

reaction | equation | compartment | EC | gene rule | PMID
(S)-malate:NAD+ oxidoreductase | NAD + L-Malate <=> NADH + Oxaloacetate + H+ | cytosol_0 | 1.1.1.299, 1.1.1.37 | ACZ81_RS16730 | -
acetyl CoA oxaloacetate C acetyltransferase thioester hydrolysing | H2O + Acetyl-CoA + Oxaloacetate => CoA + H+ + Citrate | cytosol_0 | 2.3.3.1, 2.3.3.16, 2.3.3.3 | ACZ81_RS09770 | -
citrate hydro lyase cis aconitate forming | Citrate <=> H2O + cis-Aconitate | cytosol_0 | 4.2.1.3, 4.2.1.4 | ACZ81_RS03455 or ACZ81_RS03425 | -
Succinate:CoA ligase (ADP-forming) | ATP + CoA + Succinate <=> ADP + Phosphate + Succinyl-CoA | cytosol_0 | 6.2.1.5 | ACZ81_RS09810 or ACZ81_RS09805 | -

Genes: ACZ81_RS16730, ACZ81_RS09810, ACZ81_RS09805, ACZ81_RS03455, ACZ81_RS03425, ACZ81_RS09770